AGORA2 Bacillus cereus 172560W, a genome-scale metabolic model of Bacillus cereus 172560W: subsystems with one or two reactions

- 2-Oxocarboxylate + D-arginine <-> 5-Guanidino-2-oxopentanoate + D-Amino acid + H+ in the cytosol. D-Arginine:2-oxoglutarate aminotransferase, encoded by WP_000648368.1 or WP_000312924.1.
- 2-Oxocarboxylate + D-ornithinium(1+) <-> 5-amino-2-oxopentanoic acid + D-Amino acid + H+ in the cytosol. D-Ornithine:2-oxoglutarate aminotransferase, encoded by WP_000648368.1 or WP_000312924.1.
Subsystem: D-Arginine and D-ornithine metabolism

- (Hydroxymethylphenyl)succinyl-CoA + NAD+ <-> Benzoylsuccinyl-CoA + H+ + NADH in the cytosol. (3S)-3-Hydroxyacyl-CoA:NAD+ oxidoreductase, encoded by WP_000486368.1 or BCERE0005_RS23570.
- 4-Methylmuconolactone <-> 3-Methylmuconolactone in the cytosol. 4-Carboxymethyl-4-methylbut-2-en-1,4-olide methylmutase, encoded by WP_000839367.1.
Subsystem: Toluene degradation

- 3-hydroxypropanoyl-CoA(4-) <-> H2O + acryloyl-CoA(4-) in the cytosol. 3-Hydroxypropionyl-CoA hydro-lyase, encoded by WP_000914181.1 or WP_000025015.1 or WP_000406892.1 or WP_000911292.1 or BCERE0005_RS21055.
- 3-hydroxypropanoyl-CoA(4-) + ADP + phosphate <-> 3-hydroxypropionate + ATP + CoA in the cytosol. 3-Hydroxypropionyl-CoA Synthatase, encoded by WP_000134924.1 or BCERE0005_RS10660.
Subsystem: Carbon fixation pathways in prokaryotes

- 2-Aminobut-2-enoate + H2O <-> 2-Oxobutanoate + Ammonium in the cytosol. 2-Aminobut-2-enoate aminohydrolase (spontaneous), encoded by WP_001046604.1.
Subsystem: Glycine, serine and threonine metabolism

- Acetyl-CoA + Pseudotropine <-> Acetylpseudotropine + CoA in the cytosol. acetyl-CoA:pseudotropine O-acetyltransferase, encoded by BCERE0005_RS19300 or WP_000764670.1.
- Acyl coenzyme A + Pseudotropine <-> CoA + H+ + O-Acylpseudotropine in the cytosol. acyl-CoA:pseudotropine O-acyltransferase, encoded by WP_000764670.1 or BCERE0005_RS19300.
Subsystem: Tropane, piperidine and pyridine alkaloid biosynthesis

- (2-Aminoethyl)phosphonate + Pyruvate -> L-alanine + Phosphonoacetaldehyde in the cytosol. 2 aminoethylphosphonate pyruvate transaminase (EC 2.6.1.37), encoded by BCERE0005_RS06300.
Subsystem: Phosphonate and phosphinate metabolism

- 17-O-Acetylnorajmaline + NADP+ <-> 1,2-Dihydrovomilenine + 2 H+ + NADPH in the cytosol. 17-O-acetylnorajmaline:NADP+ oxidoreductase, encoded by WP_000283363.1 or WP_000282595.1.
Subsystem: Indole alkaloid biosynthesis

- Biuret + H2O <-> Allophanate + Ammonium in the cytosol. biuret amidohydrolase, encoded by BCERE0005_RS17670 or WP_000957046.1 or WP_000279455.1 or BCERE0005_RS17130.
- Biuret + H2O + H+ <-> CO2 + Ammonium + Urea in the cytosol. Biuret amidohydrolase, encoded by WP_000957046.1 or WP_000279455.1 or BCERE0005_RS17670 or BCERE0005_RS17130.
Subsystem: Atrazine degradation

- (3S)-Citryl-CoA <-> Acetyl-CoA + H+ + Oxaloacetate in the cytosol. (3S)-citryl-CoA oxaloacetate-lyase (acetyl-CoA-forming), encoded by BCERE0005_RS00125.
Subsystem: C5-branched dibasic acid metabolism

- 4 H+ [cytosol] + 0.5 O2 [cytosol] + Ubiquinol-8 [cytosol] -> H2O [cytosol] + 4 H+ [extracellular space] + Ubiquinone-8 [cytosol]. Cytochrome Cbb3 oxidase (Ubiquinol) (EC 1.10.3.10), encoded by 526967.3.4017_5.peg or 526967.3.4018_6.peg or 526967.3.4019_7.peg or 526967.3.4020_8.peg.
- H2O + Diphosphate -> H+ + 2 phosphate in the cytosol. Inorganic Diphosphatase (EC 3.6.1.1), encoded by WP_000416862.1 or BCERE0005_RS12080.
Subsystem: Oxidative phosphorylation

- 2,3-Dimethylmalate <-> Propionate + Pyruvate in the cytosol. 2,3-Dimethylmalate pyruvate-lyase, encoded by WP_000963886.1.
Subsystem: Nicotine degradation

- L-Glutamyl-tRNA(Glu) + H+ + NADPH -> L-Glutamate 1-semialdehyde + NADP+ + tRNA (Glu) in the cytosol. glutamyl-tRNA reductase (EC 1.2.1.70), encoded by BCERE0005_RS20820 or WP_000547874.1.
- ATP + L-glutamate + tRNA (Glu) -> AMP + L-Glutamyl-tRNA(Glu) + Diphosphate in the cytosol. Glutamyl-tRNA synthetase (EC 6.1.1.17), encoded by BCERE0005_RS00400.
Subsystem: tRNA Charging

- gibberellin A1(1-) + H2O -> GA2 + D-Galactose in the cytosol. Beta-Galactosidase (EC 3.2.1.23), encoded by BCERE0005_RS26585 or BCERE0005_RS01370.
Subsystem: Glycosphingolipid metabolism

- 5(S)-HPETE(1-) + 2 Reduced glutathione -> 5(S)-HETE + Oxidized glutathione + H2O in the cytosol. Glutathione Peroxidase (EC 1.11.1.9), encoded by WP_000219434.1.
Subsystem: Arachidonic acid metabolism

- Protein C-Terminal S-Farnesyl-L-Cysteine + S-Adenosyl-L-methionine -> Protein C-Terminal S-Farnesyl-L-Cysteine Methyl Ester + S-Adenosyl-L-homocysteine + H+ in the cytosol. S-Adenosyl-L-Methionine:Protein-C-Terminal-S-Farnesyl-L-Cysteine O-Methyltransferase (EC 2.1.1.100), encoded by WP_000389102.1.
Subsystem: Ubiquinone synthesis

- H2O + Isochorismate -> 2,3-Dihydro-2,3-dihydroxybenzoate + Pyruvate in the cytosol. isochorismatase (EC 3.3.2.1), encoded by BCERE0005_RS13755 or WP_000816768.1 or WP_000844916.1 or WP_000806321.1 or WP_000798712.1 or WP_000184435.1 or BCERE0005_RS07650 or BCERE0005_RS13760 or WP_000709543.1 or WP_001007268.1 or BCERE0005_RS01660.
- Isochorismate -> Pyruvate + Salicylic acid, o-Hydroxybenzoic acid in the cytosol. Isochorismate pyruvate-lyase (salicylate-forming) (EC 4.1.99.-), encoded by WP_001039638.1 or BCERE0005_RS11360.
Subsystem: Biosynthesis of siderophore group nonribosomal peptides

- L-cysteate(1-) + H+ -> CO2 + Taurine in the cytosol. 3-Sulfoalanine Carboxy-Lyase (EC 4.1.1.15, 4.1.1.29), encoded by WP_000084897.1 or WP_001075295.1 or BCERE0005_RS17195.
- L-arginine + Taurine <-> Ornithine + Taurocyamine in the cytosol. L-arginine:taurine amidinotransferase, encoded by BCERE0005_RS15105 or WP_000667676.1 or BCERE0005_RS03135.
Subsystem: Taurine and hypotaurine metabolism

- Protein serine <-> [Protein]-D-serine in the cytosol. [Protein]-L-serine epimerase, encoded by WP_000109667.1 or BCERE0005_RS04100 or BCERE0005_RS20930 or WP_000774005.1.
- ATP + Protein histidine -> ADP + H+ + Protein N-pros-phosphohistidine in the cytosol. ATP:protein-L-histidine N(pi)-phosphotransferase, encoded by BCERE0005_RS21910 or WP_000034575.1.
Subsystem: Histone phosphorylation

- cis-2-Methyl-5-isopropylhexa-2,5-dienal + H2O + NAD+ <-> cis-2-Methyl-5-isopropylhexa-2,5-dienoic acid + 2 H+ + NADH in the cytosol. cis-2-Methyl-5-isopropylhexa-2,5-dienal dehydrogenase, encoded by WP_000726550.1 or BCERE0005_RS18005 or WP_000414846.1 or BCERE0005_RS11020.
- H2O + NAD+ + trans-2-Methyl-5-isopropylhexa-2,5-dienal <-> 2 H+ + NADH + trans-2-Methyl-5-isopropylhexa-2,5-dienoic acid in the cytosol. trans-2-Methyl-5-isopropylhexa-2,5-dienal dehydrogenase, encoded by BCERE0005_RS11020 or WP_000414846.1 or BCERE0005_RS18005 or WP_000726550.1.
Subsystem: Limonene and pinene degradation

- H2O + N-Methyl-2-oxoglutaramate <-> 2-Oxoglutarate + methylammonium in the cytosol. N-Methyl-2-oxoglutaramate methylamidohydrolase, encoded by WP_000759481.1 or WP_000405397.1 or WP_000875320.1.
Subsystem: Primary amine metabolism

- 2-Methylnaphthalene + Fumarate -> Naphthyl-2-methyl-succinic acid in the cytosol. Spore photoproduct lyase (EC 4.1.99.-), encoded by WP_001039638.1 or BCERE0005_RS11360.
- Naphthyl-2-methyl-succinic acid + Succinyl-CoA <-> Naphthyl-2-methyl-succinyl-CoA + Succinate in the cytosol. Acetyl-CoA:acetoacetyl-CoA transferase, alpha subunit (EC 2.8.3.8) (EC 2.8.3.-), encoded by BCERE0005_RS10440 and BCERE0005_RS10445.
Subsystem: Naphthalene degradation

- (Z)-Phenylacetaldehyde oxime <-> Benzyl cyanide + H2O in the cytosol. (Z)-phenylacetaldehyde-oxime hydro-lyase, encoded by BCERE0005_RS01205 or WP_021727885.1 or WP_000390617.1 or BCERE0005_RS09480.
Subsystem: Cyanoamino acid metabolism

- H2O + Phosphonoacetaldehyde -> Acetaldehyde + phosphate in the cytosol. phosphonoacetaldehyde hydrolase (EC 3.11.1.1), encoded by WP_000687361.1 or BCERE0005_RS06295.
Subsystem: Aminophosphonate metabolism

- ATP + Lipoate <-> lipoyl-AMP(1-) + Diphosphate in the cytosol. RE1944 (EC 2.3.1.65), encoded by BCERE0005_RS05465.
Subsystem: Lipoate metabolism

- H2O + Sedoheptulose 1,7-bisphosphate -> phosphate + Sedoheptulose 7-phosphate in the cytosol. Sedoheptulose 1,7-bisphosphate 1-phosphohydrolase, encoded by WP_000861846.1.
Subsystem: Carbon fixation in photosynthetic organisms

- ATP + Dephospho-CoA + H+ <-> Adenine + 2-(5-triphosphoribosyl)-3-dephospho-CoA in the cytosol. triphosphoribosyl-dephospho-CoA synthase, encoded by BCERE0005_RS17550 or BCERE0005_RS25010 or WP_000517539.1.
- H2O + Peptide-L-methionine + Oxidized thioredoxin <-> Peptide-L-methionine (R)-S-oxide + Reduced thioredoxin in the cytosol. Peptide-methionine thioredoxin-disulfide S-oxidoreductase, encoded by BCERE0005_RS25610.
Subsystem: Others